blankName (saracardoso/Metabolic_Models): Beta oxidation of even-chain fatty acids (mitochondrial)
Organism: Homo sapiens
59 reactions and 13 genes.

- docosanoyl-CoA + FAD => (2E)-docosenoyl-CoA + FADH2 in the mitochondria. MAR03107 (EC 1.3.8.7, 1.3.8.8, 1.3.8.9, 1.3.99.-), encoded by ACADVL or ACADL or ACADM or ACAD9.
- (2E)-docosenoyl-CoA + H2O => 3-hydroxydocosanoyl-CoA in the mitochondria. MAR03108 (EC 4.2.1.17), encoded by HADHA and EHHADH and ECHS1.
- 3-hydroxydocosanoyl-CoA + NAD+ => 3-oxodocosanoyl-CoA + H+ + NADH in the mitochondria. MAR03109 (EC 1.1.1.35, 1.1.1.211), encoded by HSD17B10 and HADHA and HADH.
- 3-oxodocosanoyl-CoA + CoA => acetyl-CoA + eicosanoyl-CoA in the mitochondria. MAR03110 (EC 2.3.1.16, 1.1.1.211), encoded by HADHA and HADHB and ACAA2.
- eicosanoyl-CoA + FAD => (2E)-eicosenoyl-CoA + FADH2 in the mitochondria. MAR03111 (EC 1.3.8.7, 1.3.8.8, 1.3.8.9, 1.3.99.-), encoded by ACADVL or ACADL or ACADM or ACAD9.
- (2E)-eicosenoyl-CoA + H2O => 3-hydroxyeicosanoyl-CoA in the mitochondria. MAR03112 (EC 4.2.1.17), encoded by HADHA and EHHADH and ECHS1.
- 3-hydroxyeicosanoyl-CoA + NAD+ => 3-oxoeicosanoyl-CoA + H+ + NADH in the mitochondria. MAR03113 (EC 1.1.1.35, 1.1.1.211), encoded by HSD17B10 and HADHA and HADH.
- 3-oxoeicosanoyl-CoA + CoA => acetyl-CoA + stearoyl-CoA in the mitochondria. MAR03114 (EC 2.3.1.16, 1.1.1.211), encoded by HADHA and HADHB and ACAA2.
- FAD + stearoyl-CoA => (2E)-octadecenoyl-CoA + FADH2 in the mitochondria. MAR03115 (EC 1.3.8.7, 1.3.8.8, 1.3.8.9, 1.3.99.-), encoded by ACADVL or ACADL or ACADM or ACAD9.
- (2E)-octadecenoyl-CoA + H2O => 3-hydroxyoctadecanoyl-CoA in the mitochondria. MAR03116 (EC 4.2.1.17), encoded by HADHA and EHHADH and ECHS1.
- 3-hydroxyoctadecanoyl-CoA + NAD+ => 3-oxooctadecanoyl-CoA + H+ + NADH in the mitochondria. MAR03117 (EC 1.1.1.35, 1.1.1.211), encoded by HSD17B10 and HADHA and HADH.
- 3-oxooctadecanoyl-CoA + CoA => acetyl-CoA + palmitoyl-CoA in the mitochondria. MAR03118 (EC 2.3.1.16, 1.1.1.211), encoded by HADHA and HADHB and ACAA2.
- FAD + palmitoyl-CoA => (2E)-hexadecenoyl-CoA + FADH2 in the mitochondria. MAR03121 (EC 1.3.8.7, 1.3.8.8, 1.3.8.9, 1.3.99.-), encoded by ACADVL or ACADL or ACADM or ACAD9. PMID 13295225, 1540149.
- (2E)-hexadecenoyl-CoA + H2O => (S)-3-hydroxyhexadecanoyl-CoA in the mitochondria. MAR03122 (EC 4.2.1.17), encoded by HADHA and EHHADH and ECHS1. PMID 8012501, 8188243, 1550553.
- (S)-3-hydroxyhexadecanoyl-CoA + NAD+ => 3-oxopalmitoyl-CoA + H+ + NADH in the mitochondria. MAR03123 (EC 1.1.1.35, 1.1.1.211), encoded by HSD17B10 and HADHA and HADH. PMID 10231530, 10329704, 1550553, 1651711, 7150615, 8188243, 8687463, 9553139.
- 3-oxopalmitoyl-CoA + CoA => acetyl-CoA + myristoyl-CoA in the mitochondria. MAR03125 (EC 2.3.1.16, 1.1.1.211), encoded by HADHA and HADHB and ACAA2. PMID 10706581, 1121274, 1679347, 3194209, 6378901, 8241273.
- FAD + myristoyl-CoA => (2E)-tetradecenoyl-CoA + FADH2 in the mitochondria. MAR03128 (EC 1.3.8.7, 1.3.8.8, 1.3.8.9, 1.3.99.-), encoded by ACADVL or ACADL or ACADM or ACAD9. PMID 13295225, 1540149.
- (2E)-tetradecenoyl-CoA + H2O => (S)-3-hydroxytetradecanoyl-CoA in the mitochondria. MAR03129 (EC 4.2.1.17), encoded by HADHA and EHHADH and ECHS1. PMID 8012501, 8188243, 1550553.
- (S)-3-hydroxytetradecanoyl-CoA + NAD+ => 3-oxotetradecanoyl-CoA + H+ + NADH in the mitochondria. MAR03130 (EC 1.1.1.35, 1.1.1.211), encoded by HSD17B10 and HADHA and HADH. PMID 10231530, 10329704, 1550553, 1651711, 7150615, 8188243, 8687463, 9553139, 1550553.
- 3-oxotetradecanoyl-CoA + CoA => acetyl-CoA + lauroyl-CoA in the mitochondria. MAR03132 (EC 2.3.1.16, 1.1.1.211), encoded by HADHA and HADHB and ACAA2. PMID 1121274, 1679347, 3194209, 6378901, 8241273, 1550553.
- FAD + lauroyl-CoA => (2E)-dodecenoyl-CoA + FADH2 in the mitochondria. MAR03135 (EC 1.3.8.7, 1.3.8.8, 1.3.8.9, 1.3.99.-), encoded by ACADVL or ACADL or ACADM or ACAD9. PMID 13295225, 1540149.
- (2E)-dodecenoyl-CoA + H2O => (S)-3-hydroxydodecanoyl-CoA in the mitochondria. MAR03136 (EC 4.2.1.17), encoded by HADHA and EHHADH and ECHS1. PMID 8012501, 8188243, 13295248.
- (S)-3-hydroxydodecanoyl-CoA + NAD+ => 3-oxododecanoyl-CoA + H+ + NADH in the mitochondria. MAR03137 (EC 1.1.1.35, 1.1.1.211), encoded by HSD17B10 and HADHA and HADH. PMID 10231530, 10329704, 1550553, 1651711, 7150615, 8188243, 8687463, 9553139, 8687463.
- 3-oxododecanoyl-CoA + CoA => acetyl-CoA + decanoyl-CoA in the mitochondria. MAR03139 (EC 2.3.1.16, 1.1.1.211), encoded by HADHA and HADHB and ACAA2. PMID 1121274, 1679347, 3194209, 6378901, 8241273, 1550553.
- decanoyl-CoA + FAD => (2E)-decenoyl-CoA + FADH2 in the mitochondria. MAR03142 (EC 1.3.8.7, 1.3.99.-), encoded by ACADM or ACAD9. PMID 13295225, 3597357.
- (2E)-decenoyl-CoA + H2O => (S)-hydroxydecanoyl-CoA in the mitochondria. MAR03143 (EC 4.2.1.17), encoded by HADHA and EHHADH and ECHS1. PMID 8012501, 8188243, 13295248.
- (S)-hydroxydecanoyl-CoA + NAD+ => 3-oxodecanoyl-CoA + H+ + NADH in the mitochondria. MAR03144 (EC 1.1.1.35, 1.1.1.211), encoded by HSD17B10 and HADHA and HADH. PMID 10231530, 10329704, 1550553, 1651711, 7150615, 8188243, 8687463, 9553139, 8687463.
- 3-oxodecanoyl-CoA + CoA => acetyl-CoA + octanoyl-CoA in the mitochondria. MAR03146 (EC 2.3.1.16, 1.1.1.211), encoded by HADHA and HADHB and ACAA2. PMID 1121274, 1679347, 3194209, 6378901, 8241273, 1550553.
- FAD + octanoyl-CoA => (2E)-octenoyl-CoA + FADH2 in the mitochondria. MAR03149 (EC 1.3.8.7, 1.3.99.-), encoded by ACADM or ACAD9. PMID 13295225, 3597357.
- (2E)-octenoyl-CoA + H2O => (S)-hydroxyoctanoyl-CoA in the mitochondria. MAR03150 (EC 4.2.1.17), encoded by HADHA and EHHADH and ECHS1. PMID 8012501, 8188243, 13295248.
- (S)-hydroxyoctanoyl-CoA + NAD+ => 3-oxooctanoyl-CoA + H+ + NADH in the mitochondria. MAR03151 (EC 1.1.1.35, 1.1.1.211), encoded by HSD17B10 and HADHA and HADH. PMID 10231530, 10329704, 1550553, 1651711, 7150615, 8188243, 8687463, 9553139, 8687463.
- 3-oxooctanoyl-CoA + CoA => acetyl-CoA + hexanoyl-CoA in the mitochondria. MAR03153 (EC 2.3.1.16, 1.1.1.211), encoded by HADHA and HADHB and ACAA2. PMID 1121274, 1679347, 3194209, 6378901, 8241273, 1550553.
- FAD + hexanoyl-CoA => (2E)-hexenoyl-CoA + FADH2 in the mitochondria. MAR03156 (EC 1.3.8.5), encoded by ACADSB. PMID 13295225, 3597357. Closed in the default model.
- (2E)-hexenoyl-CoA + H2O => (S)-hydroxyhexanoyl-CoA in the mitochondria. MAR03157 (EC 4.2.1.17), encoded by HADHA and EHHADH and ECHS1. PMID 8012501, 8188243, 13295248.
- (S)-hydroxyhexanoyl-CoA + NAD+ => 3-oxohexanoyl-CoA + H+ + NADH in the mitochondria. MAR03158 (EC 1.1.1.35, 1.1.1.211), encoded by HSD17B10 and HADHA and HADH. PMID 10231530, 10329704, 1550553, 1651711, 7150615, 8188243, 8687463, 9553139, 8687463.
- 3-oxohexanoyl-CoA + CoA => acetyl-CoA + butyryl-CoA in the mitochondria. MAR03160 (EC 2.3.1.16, 1.1.1.211), encoded by HADHA and HADHB and ACAA2. PMID 10806397, 1121274, 1679347, 1735445, 1979337, 2048733, 3194209, 6378901, 8241273, 1550553.
- (9E)-tetradecenoyl-CoA + 6 CoA + 5 FAD + 6 H2O + 6 NAD+ => 7 acetyl-CoA + 5 FADH2 + 6 H+ + 6 NADH in the mitochondria. MAR03398 (EC 4.2.1.17, 1.1.1.35, 1.1.1.211, 1.3.8.7, 1.3.8.8, 1.3.8.9, 2.3.1.16), encoded by ACAA1 or HSD17B10 or ACADVL or HADHA or ACADL or ACADM or ECHS1 or HADHB or HADH or ACAA2 or ACAD9.
- (13Z)-octadecenoyl-CoA + 8 CoA + 7 FAD + 8 H2O + 8 NAD+ => 9 acetyl-CoA + 7 FADH2 + 8 H+ + 8 NADH in the mitochondria. MAR03406 (EC 4.2.1.17, 1.1.1.35, 1.1.1.211, 1.3.8.7, 1.3.8.8, 1.3.8.9, 2.3.1.16), encoded by ACAA1 or HSD17B10 or ACADVL or HADHA or ACADL or ACADM or ECHS1 or HADHB or HADH or ACAA2 or ACAD9.
- (9E)-octadecenoyl-CoA + 8 CoA + 7 FAD + 8 H2O + 8 NAD+ => 9 acetyl-CoA + 7 FADH2 + 8 H+ + 8 NADH in the mitochondria. MAR03407 (EC 4.2.1.17, 1.1.1.35, 1.1.1.211, 1.3.8.7, 1.3.8.8, 1.3.8.9, 2.3.1.16), encoded by ACAA1 or HSD17B10 or ACADVL or HADHA or ACADL or ACADM or ECHS1 or HADHB or HADH or ACAA2 or ACAD9.
- (7Z)-octadecenoyl-CoA + 8 CoA + 7 FAD + 8 H2O + 8 NAD+ => 9 acetyl-CoA + 7 FADH2 + 8 H+ + 8 NADH in the mitochondria. MAR03408 (EC 4.2.1.17, 1.1.1.35, 1.1.1.211, 1.3.8.7, 1.3.8.8, 1.3.8.9, 2.3.1.16), encoded by ACAA1 or HSD17B10 or ACADVL or HADHA or ACADL or ACADM or ECHS1 or HADHB or HADH or ACAA2 or ACAD9.
- (6Z,9Z)-octadecadienoyl-CoA + 8 CoA + 6 FAD + 8 H2O + 8 NAD+ => 9 acetyl-CoA + 6 FADH2 + 8 H+ + 8 NADH in the mitochondria. MAR03409 (EC 4.2.1.17, 1.1.1.35, 1.1.1.211, 1.3.8.7, 1.3.8.8, 1.3.8.9, 2.3.1.16), encoded by ACAA1 or HSD17B10 or ACADVL or HADHA or ACADL or ACADM or ECHS1 or HADHB or HADH or ACAA2 or ACAD9.
- 9-eicosenoyl-CoA + 9 CoA + 8 FAD + 9 H2O + 9 NAD+ => 10 acetyl-CoA + 8 FADH2 + 9 H+ + 9 NADH in the mitochondria. MAR03411 (EC 4.2.1.17, 1.1.1.35, 1.1.1.211, 1.3.8.7, 1.3.8.8, 1.3.8.9, 2.3.1.16), encoded by ACAA1 or HSD17B10 or ACADVL or HADHA or ACADL or ACADM or ECHS1 or HADHB or HADH or ACAA2 or ACAD9.
- (8Z,11Z)-eicosadienoyl-CoA + 9 CoA + 7 FAD + 9 H2O + 9 NAD+ => 10 acetyl-CoA + 7 FADH2 + 9 H+ + 9 NADH in the mitochondria. MAR03413 (EC 4.2.1.17, 1.1.1.35, 1.1.1.211, 1.3.8.7, 1.3.8.8, 1.3.8.9, 2.3.1.16), encoded by ACAA1 or HSD17B10 or ACADVL or HADHA or ACADL or ACADM or ECHS1 or HADHB or HADH or ACAA2 or ACAD9.
- (5Z,8Z,11Z)-eicosatrienoyl-CoA + 9 CoA + 6 FAD + 9 H2O + 9 NAD+ => 10 acetyl-CoA + 6 FADH2 + 9 H+ + 9 NADH in the mitochondria. MAR03414 (EC 4.2.1.17, 1.1.1.35, 1.1.1.211, 1.3.8.7, 1.3.8.8, 1.3.8.9, 2.3.1.16), encoded by ACAA1 or HSD17B10 or ACADVL or HADHA or ACADL or ACADM or ECHS1 or HADHB or HADH or ACAA2 or ACAD9.
- (11Z)-docosenoyl-CoA + 10 CoA + 9 FAD + 10 H2O + 10 NAD+ => 11 acetyl-CoA + 9 FADH2 + 10 H+ + 10 NADH in the mitochondria. MAR03416 (EC 4.2.1.17, 1.1.1.35, 1.1.1.211, 1.3.8.7, 1.3.8.8, 1.3.8.9, 2.3.1.16), encoded by ACAA1 or HSD17B10 or ACADVL or HADHA or ACADL or ACADM or ECHS1 or HADHB or HADH or ACAA2 or ACAD9.
- (7Z,10Z,13Z,16Z)-docosatetraenoyl-CoA + 10 CoA + 6 FAD + 10 H2O + 10 NAD+ => 11 acetyl-CoA + 6 FADH2 + 10 H+ + 10 NADH in the mitochondria. MAR03421 (EC 4.2.1.17, 1.1.1.35, 1.1.1.211, 1.3.8.7, 1.3.8.8, 1.3.8.9, 2.3.1.16), encoded by ACAA1 or HSD17B10 or ACADVL or HADHA or ACADL or ACADM or ECHS1 or HADHB or HADH or ACAA2 or ACAD9.
- (4Z,7Z,10Z,13Z,16Z)-docosapentaenoyl-CoA + 10 CoA + 5 FAD + 10 H2O + 10 NAD+ => 11 acetyl-CoA + 5 FADH2 + 10 H+ + 10 NADH in the mitochondria. MAR03422 (EC 4.2.1.17, 1.1.1.35, 1.1.1.211, 1.3.8.7, 1.3.8.8, 1.3.8.9, 2.3.1.16), encoded by ACAA1 or HSD17B10 or ACADVL or HADHA or ACADL or ACADM or ECHS1 or HADHB or HADH or ACAA2 or ACAD9.
- (11Z,14Z)-eicosadienoyl-CoA + 9 CoA + 7 FAD + 9 H2O + 9 NAD+ => 10 acetyl-CoA + 7 FADH2 + 9 H+ + 9 NADH in the mitochondria. MAR03423 (EC 4.2.1.17, 1.1.1.35, 1.1.1.211, 1.3.8.7, 1.3.8.8, 1.3.8.9, 2.3.1.16), encoded by ACAA1 or HSD17B10 or ACADVL or HADHA or ACADL or ACADM or ECHS1 or HADHB or HADH or ACAA2 or ACAD9.
- (13Z,16Z)-docosadienoyl-CoA + 10 CoA + 8 FAD + 10 H2O + 10 NAD+ => 11 acetyl-CoA + 8 FADH2 + 10 H+ + 10 NADH in the mitochondria. MAR03424 (EC 4.2.1.17, 1.1.1.35, 1.1.1.211, 1.3.8.7, 1.3.8.8, 1.3.8.9, 2.3.1.16), encoded by ACAA1 or HSD17B10 or ACADVL or HADHA or ACADL or ACADM or ECHS1 or HADHB or HADH or ACAA2 or ACAD9.
- 10,13,16-docosatrienoyl-CoA + 10 CoA + 7 FAD + 10 H2O + 10 NAD+ => 11 acetyl-CoA + 7 FADH2 + 10 H+ + 10 NADH in the mitochondria. MAR03425 (EC 4.2.1.17, 1.1.1.35, 1.1.1.211, 1.3.8.7, 1.3.8.8, 1.3.8.9, 2.3.1.16), encoded by ACAA1 or HSD17B10 or ACADVL or HADHA or ACADL or ACADM or ECHS1 or HADHB or HADH or ACAA2 or ACAD9.
- 8 CoA + 5 FAD + 8 H2O + linolenoyl-CoA + 8 NAD+ => 9 acetyl-CoA + 5 FADH2 + 8 H+ + 8 NADH in the mitochondria. MAR03426 (EC 4.2.1.17, 1.1.1.35, 1.1.1.211, 1.3.8.7, 1.3.8.8, 1.3.8.9, 2.3.1.16), encoded by ACAA1 or HSD17B10 or ACADVL or HADHA or ACADL or ACADM or ECHS1 or HADHB or HADH or ACAA2 or ACAD9.
- (6Z,9Z,12Z,15Z)-octadecatetraenoyl-CoA + 8 CoA + 4 FAD + 8 H2O + 8 NAD+ => 9 acetyl-CoA + 4 FADH2 + 8 H+ + 8 NADH in the mitochondria. MAR09719 (EC 4.2.1.17, 1.1.1.35, 1.1.1.211, 1.3.8.7, 1.3.8.8, 1.3.8.9, 2.3.1.16), encoded by ACAA1 or HSD17B10 or ACADVL or HADHA or ACADL or ACADM or ECHS1 or HADHB or HADH or ACAA2 or ACAD9.
- (8Z,11Z,14Z,17Z)-eicosatetraenoyl-CoA + 9 CoA + 5 FAD + 9 H2O + 9 NAD+ => 10 acetyl-CoA + 5 FADH2 + 9 H+ + 9 NADH in the mitochondria. MAR03427 (EC 4.2.1.17, 1.1.1.35, 1.1.1.211, 1.3.8.7, 1.3.8.8, 1.3.8.9, 2.3.1.16), encoded by ACAA1 or HSD17B10 or ACADVL or HADHA or ACADL or ACADM or ECHS1 or HADHB or HADH or ACAA2 or ACAD9.
- (5Z,8Z,11Z,14Z,17Z)-eicosapentaenoyl-CoA + 9 CoA + 4 FAD + 9 H2O + 9 NAD+ => 10 acetyl-CoA + 4 FADH2 + 9 H+ + 9 NADH in the mitochondria. MAR03428 (EC 4.2.1.17, 1.1.1.35, 1.1.1.211, 1.3.8.7, 1.3.8.8, 1.3.8.9, 2.3.1.16), encoded by ACAA1 or HSD17B10 or ACADVL or HADHA or ACADL or ACADM or ECHS1 or HADHB or HADH or ACAA2 or ACAD9.
- (7Z,10Z,13Z,16Z,19Z)-docosapentaenoyl-CoA + 10 CoA + 5 FAD + 10 H2O + 10 NAD+ => 11 acetyl-CoA + 5 FADH2 + 10 H+ + 10 NADH in the mitochondria. MAR03429 (EC 4.2.1.17, 1.1.1.35, 1.1.1.211, 1.3.8.7, 1.3.8.8, 1.3.8.9, 2.3.1.16), encoded by ACAA1 or HSD17B10 or ACADVL or HADHA or ACADL or ACADM or ECHS1 or HADHB or HADH or ACAA2 or ACAD9.
- (4Z,7Z,10Z,13Z,16Z,19Z)-docosahexaenoyl-CoA + 10 CoA + 4 FAD + 10 H2O + 10 NAD+ => 11 acetyl-CoA + 4 FADH2 + 10 H+ + 10 NADH in the mitochondria. MAR03430 (EC 4.2.1.17, 1.1.1.35, 1.1.1.211, 1.3.8.7, 1.3.8.8, 1.3.8.9, 2.3.1.16), encoded by ACAA1 or HSD17B10 or ACADVL or HADHA or ACADL or ACADM or ECHS1 or HADHB or HADH or ACAA2 or ACAD9.
- (11Z,14Z,17Z)-eicosatrienoyl-CoA + 9 CoA + 6 FAD + 9 H2O + 9 NAD+ => 10 acetyl-CoA + 6 FADH2 + 9 H+ + 9 NADH in the mitochondria. MAR03431 (EC 4.2.1.17, 1.1.1.35, 1.1.1.211, 1.3.8.7, 1.3.8.8, 1.3.8.9, 2.3.1.16), encoded by ACAA1 or HSD17B10 or ACADVL or HADHA or ACADL or ACADM or ECHS1 or HADHB or HADH or ACAA2 or ACAD9.
- 13,16,19-docosatrienoyl-CoA + 10 CoA + 7 FAD + 10 H2O + 10 NAD+ => 11 acetyl-CoA + 7 FADH2 + 10 H+ + 10 NADH in the mitochondria. MAR03432 (EC 4.2.1.17, 1.1.1.35, 1.1.1.211, 1.3.8.7, 1.3.8.8, 1.3.8.9, 2.3.1.16), encoded by ACAA1 or HSD17B10 or ACADVL or HADHA or ACADL or ACADM or ECHS1 or HADHB or HADH or ACAA2 or ACAD9.
- 10,13,16,19-docosatetraenoyl-CoA + 10 CoA + 6 FAD + 10 H2O + 10 NAD+ => 11 acetyl-CoA + 6 FADH2 + 10 H+ + 10 NADH in the mitochondria. MAR03433 (EC 4.2.1.17, 1.1.1.35, 1.1.1.211, 1.3.8.7, 1.3.8.8, 1.3.8.9, 2.3.1.16), encoded by ACAA1 or HSD17B10 or ACADVL or HADHA or ACADL or ACADM or ECHS1 or HADHB or HADH or ACAA2 or ACAD9.

Genes: ACADVL, ACADL, ACADM, ACAD9, HADHA, EHHADH, ECHS1, HSD17B10, HADH, HADHB, ACAA2, ACADSB, ACAA1